# De Novo Triacylglycerol Biosynthesis TG(20:1(11Z)/18:4(6Z,9Z,12Z,15Z)/22:1(13Z)) (SMP0155543)

Organism: Bos taurus
Category: Metabolite Pathway / Metabolic
Propagated by homology from SMP0022916

## Summary
A triglyceride (TG, triacylglycerol, TAG, or triacylglyceride) is an ester derived from glycerol and three fatty acids. Triglycerides are the main constituents of body fat in humans and other animals, as well as vegetable fat. They are also present in the blood to enable the bidirectional transference of adipose fat and blood glucose from the liver, and are a major component of human skin oils. (Wikipedia) De novo biosynthesis of triglycerides is also known as the phosphatidic acid pathway, and it is mainly associated with the liver and adipose tissue. All membrane-localized enzymes are coloured dark green in the image. First, dihydroxyacetone phosphate (or glycerone phosphate) from glycolysis is used by the cytosolic enzyme glycerol-3-phosphate dehydrogenase [NAD(+)] to synthesize sn-glycerol 3-phosphate. Second, the mitochondrial outer membrane enzyme glycerol-3-phosphate acyltransferase esterifies an acyl-group to the sn-1 position of sn-glycerol 3-phosphate to form 1-acyl-sn-glycerol 3-phosphate (lysophosphatidic acid or LPA). The next three steps are localized to the endoplasmic reticulum membrane. The enzyme 1-acyl-sn-glycerol-3-phosphate acyltransferase converts LPA into phosphatidic acid (1,2-diacyl-sn-glycerol 3-phosphate) by esterifying an acyl-group to the sn-2 position of the glycerol backbone. Next, magnesium-dependent phosphatidate phosphatase catalyzes the conversion of phosphatidic acid into diacylglycerol. Last, the enzyme diacylglycerol O-acyltransferase synthesizes triacylglycerol from diacylglycerol and a fatty acyl-CoA.

## Reactions among these elements
1. Dihydroxyacetone phosphate + NADH => Glycerol 3-phosphate + NAD; catalysed by Glycerol-3-phosphate dehydrogenase [NAD(+)], cytoplasmic (GPD1)
2. Gondoyl-CoA + Glycerol 3-phosphate => Coenzyme A + LysoPA(20:1(11Z)/0:0); catalysed by Glycerol-3-phosphate acyltransferase (GNPAT)
3. LysoPA(20:1(11Z)/0:0) + Stearidonoyl-CoA => Coenzyme A + PA(20:1(11Z)/18:4(6Z,9Z,12Z,15Z)); catalysed by 1-Acyl-sn-glycerol-3-phosphate acyltransferase
4. PA(20:1(11Z)/18:4(6Z,9Z,12Z,15Z)) + Water => DG(20:1(11Z)/18:4(6Z,9Z,12Z,15Z)/0:0) + Phosphate; catalysed by Phosphatidate phosphatase
5. DG(20:1(11Z)/18:4(6Z,9Z,12Z,15Z)/0:0) + Erucoyl-CoA => TG(20:1(11Z)/18:4(6Z,9Z,12Z,15Z)/22:1(13Z)) + Coenzyme A; catalysed by Diacylglycerol O-acyltransferase

## Proteins
Glycerol-3-phosphate dehydrogenase [NAD(+)], cytoplasmic (GPD1, Q5EA88)

## Metabolites
Coenzyme A; DG(20:1(11Z)/18:4(6Z,9Z,12Z,15Z)/0:0); Dihydroxyacetone phosphate; Erucoyl-CoA; Glycerol 3-phosphate; Gondoyl-CoA; Hydrogen Ion; LysoPA(20:1(11Z)/0:0); NAD; NADH; PA(20:1(11Z)/18:4(6Z,9Z,12Z,15Z)); Phosphate; Stearidonoyl-CoA; TG(20:1(11Z)/18:4(6Z,9Z,12Z,15Z)/22:1(13Z)); Water

## References
PMID 16305752, PMID 16276094, PMID 11860120, PMID 19393038, PMID 11827942, PMID 12077321